Path2Models BMID000000140525: Tyrosine metabolism
Organism: Klebsiella pneumoniae subsp. pneumoniae (strain ATCC 700721 / MGH 78578)
21 reactions and 25 genes.
The model assigns no subsystems; reactions are grouped by the KEGG pathway of their KEGG reaction, so a group may be only a fragment of its pathway. Arrows are two-way because the pipeline did not curate directions.

- 2 H(+) + succinate(2-) + NADPH <=> 4-oxobutanoate + H2O + NADP(+) in the intracellular. Succinate-semialdehyde:NADP+ oxidoreductase (EC 1.2.1.16, 1.2.1.79), encoded by KPN_00256 or KPN_01012 or KPN_04772. KEGG R00714.
- H(+) + H(+) + (3E)-5-oxopent-3-ene-1,2,5-tricarboxylate + NADPH <=> 5-Carboxymethyl-2-hydroxymuconic semialdehyde + H2O + NADP(+) in the intracellular. 5-carboxymethyl-2-hydroxymuconic-semialdehyde:NADP+ oxidoreductase (EC 1.1.1.312, 1.2.1.45), encoded by KPN_04787. KEGG R04419.
- H(+) + 5-Carboxymethyl-2-hydroxymuconic semialdehyde <=> dioxygen + (3,4-dihydroxyphenyl)acetate in the intracellular. 3,4-Dihydroxyphenylacetate:oxygen 2,3-oxidoreductase (decyclizing) (EC 1.13.11.15), encoded by KPN_04786. KEGG R03303.
- H2O + (3,4-dihydroxyphenyl)acetate + NAD(+) <=> H(+) + NADH(2-) + dioxygen + 4-hydroxyphenylacetate in the intracellular. 4-hydroxyphenylacetate,NADH:oxygen oxidoreductase (3-hydroxylating) (EC 1.14.14.9), encoded by KPN_04779 or KPN_04780. KEGG R02698.
- 2 H(+) + NADH(2-) + succinate(2-) <=> 4-oxobutanoate + H2O + NAD(+) in the intracellular. Succinate-semialdehyde:NAD+ oxidoreductase (EC 1.2.1.16, 1.2.1.24), encoded by KPN_00256 or KPN_01012 or KPN_04772. KEGG R00713.
- 3,4-dihydroxyphenylethyleneglycol + NAD(+) <=> H(+) + NADH(2-) + 3,4-dihydroxymandelaldehyde in the intracellular. 3,4-dihydroxyphenylethyleneglycol:NAD+ oxidoreductase (EC 1.1.1.1), encoded by KPN_01853 or KPN_01952 or KPN_02199 or KPN_04206 or KPN_pKPN5p08231 or KPN_pKPN5p08257. KEGG R04880.
- H2O + (3,4-dihydroxyphenyl)acetate + NAD(+) <=> H(+) + NADH(2-) + 3-hydroxyphenylacetate + dioxygen in the intracellular. 3-Hydroxyphenylacetate,NADH:oxygen oxidoreductase (3-hydroxylating) (EC 1.14.14.9), encoded by KPN_04779 or KPN_04780. KEGG R03299.
- 2 H(+) + NADH(2-) + (3E)-5-oxopent-3-ene-1,2,5-tricarboxylate <=> 5-Carboxymethyl-2-hydroxymuconic semialdehyde + H2O + NAD(+) in the intracellular. 5-carboxymethyl-2-hydroxymuconic-semialdehyde:NAD+ oxidoreductase (EC 1.1.1.312, 1.2.1.45, 1.2.1.60), encoded by KPN_04787. KEGG R04418.
- H(+) + NADH(2-) + (4-hydroxyphenyl)acetaldehyde <=> 2-(4-hydroxyphenyl)ethanol + NAD(+) in the intracellular. 4-Hydroxyphenylethanol:NAD+ oxidoreductase (EC 1.1.1.1, 1.1.1.90), encoded by KPN_01945. KEGG R04304.
- CO(2) + homogentisate <=> 3-(4-hydroxyphenyl)pyruvate + dioxygen in the intracellular. 4-Hydroxyphenylpyruvate:oxygen oxidoreductase (hydroxylating,decarboxylating) (EC 1.13.11.27), encoded by KPN_02130. KEGG R02521.
- 2-oxoglutarate + L-tyrosine zwitterion <=> 3-(4-hydroxyphenyl)pyruvate + L-glutamate in the intracellular. L-tyrosine:2-oxoglutarate aminotransferase (EC 2.6.1.1, 2.6.1.5, 2.6.1.57, 2.6.1.9), encoded by KPN_00955 or KPN_02477 or KPN_01365 or KPN_04441. KEGG R00734.
- H(+) + H2O + dioxygen + L-tyrosine zwitterion <=> H(+) + NH4(+) + 3-(4-hydroxyphenyl)pyruvate + hydrogen peroxide in the intracellular. L-Tyrosine:oxygen oxidoreductase (deaminating) (EC 1.4.3.2), encoded by KPN_00955 or KPN_01365 or KPN_02477 or KPN_04441. KEGG R00729.
- pyruvate + L-tyrosine zwitterion <=> 3-(4-hydroxyphenyl)pyruvate + L-alanine zwitterion in the intracellular. L-tyrosine:pyruvate aminotransferase (EC 2.6.1.58), encoded by KPN_00955 or KPN_01365 or KPN_02477 or KPN_04441. KEGG R09254.
- H2O + dioxygen + tyramine <=> NH4(+) + hydrogen peroxide + (4-hydroxyphenyl)acetaldehyde in the intracellular. Tyramine:oxygen oxidoreductase(deaminating)(flavin-containing) (EC 1.4.3.21, 1.4.3.22, 1.4.3.4, 1.4.3.6, 1.4.9.2), encoded by KPN_01467. KEGG R02382.
- H2O + dopamine + dioxygen <=> 3,4-dihydroxyphenylacetaldehyde + NH4(+) + hydrogen peroxide in the intracellular. 4-(2-Aminoethyl)-1,2-benzenediol:oxygen oxidoreductase(deaminating)(flavin-containing) (EC 1.4.3.21, 1.4.3.4, 1.4.3.6, 1.4.9.2), encoded by KPN_01467. KEGG R04300.
- 4-oxobutanoate + pyruvate <=> 4-hydroxy-2-ketopimelate in the intracellular. 4-hydroxy-2-oxo-heptandioate succinate semialdehyde-lyase (pyruvate-forming) (EC 4.1.2.-, 4.1.2.n4), encoded by KPN_04783. KEGG R01645, R01647.
- 2-oxohept-3-enedioate + H2O <=> 4-hydroxy-2-ketopimelate in the intracellular. R04895 (EC 4.2.1.-), encoded by KPN_04784. KEGG R04895, R06897.
- H2O + 2-Oxohept-3-enedioate <=> 4-hydroxy-2-ketopimelate in the intracellular. R04131 (EC 4.2.1.-), encoded by KPN_04784. KEGG R04131, R04132.
- (3E)-5-oxopent-3-ene-1,2,5-tricarboxylate <=> 5-Carboxy-2-oxohept-3-enedioate in the intracellular. 5-Carboxymethyl-2-hydroxymuconate delta2,delta4-2-oxo,delta3-isomerase (EC 5.3.3.10), encoded by KPN_04785. KEGG R04379.
- H(+) + 5-Carboxy-2-oxohept-3-enedioate <=> CO(2) + 2-oxohept-3-enedioate in the intracellular. 5-oxopent-3-ene-1,2,5-tricarboxylate carboxy-lyase (EC 4.1.1.68), encoded by KPN_04788 or KPN_04789. KEGG R04380.
- 2-oxohept-3-enedioate <=> 2-Oxohept-3-enedioate in the intracellular. R04134 (EC 5.3.3.-), encoded by KPN_04788 or KPN_04789. KEGG R04134.